One subsystem of KBase model GCF_000145235.1, a genome-scale metabolic model of Micromonospora aurantiaca ATCC 27029: 5 reactions and 7 genes.
The model file names no subsystems; reactions are grouped by the subsystem or pathway that their identifiers have in BiGG, VMH, KEGG or MetaCyc, so a group may be only a fragment of its pathway.

- H2O + LACT <-> D-Glucose + Galactose in the cytosol. Lactose galactohydrolase (EC 3.2.1.108, 3.2.1.23), encoded by MICAU_RS06135 and MICAU_RS10205 and MICAU_RS08575 and MICAU_RS06130 and MICAU_RS15660. KEGG R06114.
- Acetyl-CoA + Maltose -> CoA + Acetyl-maltose in the cytosol. Acetyl-CoA:maltose O-acetyltransferase (EC 2.3.1.79), encoded by MICAU_RS26485. KEGG R06251.
- Glycolate + Ubiquinone-8 <-> Glyoxalate + Ubiquinol-8 in the cytosol. Glycolate oxidase, encoded by MICAU_RS01650.
- Glycolate + Menaquinone 8 -> Glyoxalate + Menaquinol 8 in the cytosol. Glycolate oxidase, encoded by MICAU_RS01650.
- Glycolate + 2-Demethylmenaquinone 8 -> Glyoxalate + 2-Demethylmenaquinol 8 in the cytosol. Glycolate oxidase, encoded by MICAU_RS01650.

Genes: MICAU_RS06135, MICAU_RS10205, MICAU_RS08575, MICAU_RS06130, MICAU_RS15660, MICAU_RS26485, MICAU_RS01650

Subsystem: Alternate Carbon Metabolism